Lysine biosynthesis in Lactobacillus acetotolerans
Subsystem of Lactobacillus acetotolerans strain UBA1029 (Tjmoutinho/Lactobacillus), a genome-scale metabolic model of Lactobacillus acetotolerans. It holds 3 reactions.
The model file names no subsystems; reactions are grouped by the subsystem or pathway that their identifiers have in BiGG, VMH, KEGG or MetaCyc, so a group may be only a fragment of its pathway.

- L-2-Amino-6-oxopimelate -> H2O + H+ + tetrahydrodipicolinate in the cytosol. rxn03012 (EC 3.5.99.-), no gene assigned.
- ATP + meso-2,6-Diaminopimelate + UDP-N-acetylmuramoyl-L-alanyl-D-glutamate -> ADP + Phosphate + H+ + UDP-N-acetylmuramoyl-L-alanyl-D-gamma-glutamyl-meso-2-6-diaminopimelate in the cytosol. UDP-N-acetylmuramoyl-L-alanyl-D-glutamate:(L)-meso-2,6-diaminoheptanedioate gamma-ligase (ADP-forming) (EC 6.3.2.13), no gene assigned.
- ATP + Ala-Ala + UDP-N-acetylmuramoyl-L-alanyl-D-gamma-glutamyl-meso-2-6-diaminopimelate -> ADP + Phosphate + H+ + UDP-N-acetylmuramoyl-L-alanyl-D-glutamyl-6-carboxy-L-lysyl-D-alanyl- D-alanine in the cytosol. UDP-N-acetylmuramoyl-L-alanyl-D-glutamyl-meso-2,6-diaminoheptanedioate:D-alanyl-D-alanine ligase(ADP-forming) (EC 6.3.2.10, 6.3.2.15), no gene assigned.